AGORA2 Escherichia coli KTE221: Transport, periplasmatic (part 2 of 6)
Organism: Escherichia coli KTE221
1160 reactions.

180. L-alanyl-L-glutamine diffusion extracellular to periplasm
   L-alanyl-L-glutamine [extracellular space] ⇌ L-alanyl-L-glutamine [periplasm]

181. L-alanyl-L-glutamine transport via ABC system, periplasmatic
   L-alanyl-L-glutamine [periplasm] + ATP [cytosol] + Water [cytosol] → ADP [cytosol] + L-alanyl-L-glutamine [cytosol] + proton [cytosol] + hydrogenphosphate [cytosol]

182. L-alanyl-L-glutamate diffusion extracellular to periplasm
   L-alanyl-L-glutamate [extracellular space] ⇌ L-alanyl-L-glutamate [periplasm]

183. L-alanyl-L-glutamate transport via ABC system, periplasmatic
   L-alanyl-L-glutamate [periplasm] + ATP [cytosol] + Water [cytosol] → ADP [cytosol] + L-alanyl-L-glutamate [cytosol] + proton [cytosol] + hydrogenphosphate [cytosol]

184. L-alanylglycine diffusion extracellular to periplasm
   L-alanylglycine [extracellular space] ⇌ L-alanylglycine [periplasm]

185. L-alanylglycine transport via ABC system, periplasmatic
   L-alanylglycine [periplasm] + ATP [cytosol] + Water [cytosol] → ADP [cytosol] + L-alanylglycine [cytosol] + proton [cytosol] + hydrogenphosphate [cytosol]

186. L-alanyl-L-histidine diffusion extracellular to periplasm
   L-alanyl-L-histidine [extracellular space] ⇌ L-alanyl-L-histidine [periplasm]

187. L-alanyl-L-histidine transport via ABC system, periplasmatic
   L-alanyl-L-histidine [periplasm] + ATP [cytosol] + Water [cytosol] → ADP [cytosol] + L-alanyl-L-histidine [cytosol] + proton [cytosol] + hydrogenphosphate [cytosol]

188. L-alanyl-L-leucine diffusion extracellular to periplasm
   L-alanyl-L-leucine [extracellular space] ⇌ L-alanyl-L-leucine [periplasm]

189. L-alanyl-L-leucine transport via ABC system, periplasmatic
   L-alanyl-L-leucine [periplasm] + ATP [cytosol] + Water [cytosol] → ADP [cytosol] + L-alanyl-L-leucine [cytosol] + proton [cytosol] + hydrogenphosphate [cytosol]

190. L-alanyl-L-threonine diffusion extracellular to periplasm
   L-alanyl-L-threonine [extracellular space] ⇌ L-alanyl-L-threonine [periplasm]

191. L-alanyl-L-threonine transport via ABC system, periplasmatic
   L-alanyl-L-threonine [periplasm] + ATP [cytosol] + Water [cytosol] → ADP [cytosol] + L-alanyl-L-threonine [cytosol] + proton [cytosol] + hydrogenphosphate [cytosol]

192. D-alanine diffusion extracellular to periplasm
   D-alanine [extracellular space] ⇌ D-alanine [periplasm]

193. D-Alanine Transport via Proton Symport, periplasmatic
   D-alanine [periplasm] + proton [periplasm] ⇌ D-alanine [cytosol] + proton [cytosol]

194. L-alanine diffusion extracellular to periplasm
   L-alanine [extracellular space] ⇌ L-alanine [periplasm]

195. Transport of Alanine via Pat4, periplasmatic
   L-alanine [periplasm] ⇌ L-alanine [cytosol]

196. L-alanine transport in via proton symport, periplasmatic
   L-alanine [periplasm] + proton [periplasm] → L-alanine [cytosol] + proton [cytosol]

197. Allantoin diffusion extracellular to periplasm
   Allantoin [extracellular space] ⇌ Allantoin [periplasm]

198. Allatoin transport in via proton symport, periplasmatic
   Allantoin [periplasm] + proton [periplasm] ⇌ Allantoin [cytosol] + proton [cytosol]

199. 4-Hydroxyalprazolam Glucuronide diffusion extracellular to periplasm
   4-Hydroxyalprazolam Glucuronide [extracellular space] ⇌ 4-Hydroxyalprazolam Glucuronide [periplasm]

200. Glucuronate transport in via proton symport 4-Hydroxyalprazolam Glucuronide, periplasmatic
   4-Hydroxyalprazolam Glucuronide [periplasm] + proton [periplasm] → 4-Hydroxyalprazolam Glucuronide [cytosol] + proton [cytosol]

201. beta-glucuronidase reaction product export 4-Hydroxyalprazolam, periplasmatic
   4-Hydroxyalprazolam [cytosol] → 4-Hydroxyalprazolam [periplasm]

202. 4-Hydroxyalprazolam diffusion extracellular to periplasm
   4-Hydroxyalprazolam [extracellular space] ⇌ 4-Hydroxyalprazolam [periplasm]

203. Alpha-Hydroxyalprazolam Glucuronide diffusion extracellular to periplasm
   Alpha-Hydroxyalprazolam Glucuronide [extracellular space] ⇌ Alpha-Hydroxyalprazolam Glucuronide [periplasm]

204. Glucuronate transport in via proton symport Alpha-Hydroxyalprazolam Glucuronide, periplasmatic
   Alpha-Hydroxyalprazolam Glucuronide [periplasm] + proton [periplasm] → Alpha-Hydroxyalprazolam Glucuronide [cytosol] + proton [cytosol]

205. beta-glucuronidase reaction product export Alpha-Hydroxyalprazolam, periplasmatic
   Alpha-Hydroxyalprazolam [cytosol] → Alpha-Hydroxyalprazolam [periplasm]

206. Alpha-Hydroxyalprazolam diffusion extracellular to periplasm
   Alpha-Hydroxyalprazolam [extracellular space] ⇌ Alpha-Hydroxyalprazolam [periplasm]

207. Desmethylalfentanil Glucuronide (AM14 Glucuronide) diffusion extracellular to periplasm
   Desmethylalfentanil Glucuronide (AM14 Glucuronide) [extracellular space] ⇌ Desmethylalfentanil Glucuronide (AM14 Glucuronide) [periplasm]

208. Glucuronate transport in via proton symport Desmethylalfentanil Glucuronide (AM14 Glucuronide), periplasmatic
   Desmethylalfentanil Glucuronide (AM14 Glucuronide) [periplasm] + proton [periplasm] → Desmethylalfentanil Glucuronide (AM14 Glucuronide) [cytosol] + proton [cytosol]

209. beta-glucuronidase reaction product export Desmethylalfentanil (AM14), periplasmatic
   Desmethylalfentanil (AM14) [cytosol] → Desmethylalfentanil (AM14) [periplasm]

210. Desmethylalfentanil (AM14) diffusion extracellular to periplasm
   Desmethylalfentanil (AM14) [extracellular space] ⇌ Desmethylalfentanil (AM14) [periplasm]

211. beta-glucuronidase reaction product export AM1c (cyclosporine), periplasmatic
   AM1c (cyclosporine) [cytosol] → AM1c (cyclosporine) [periplasm]

212. AM1c (cyclosporine) diffusion extracellular to periplasm
   AM1c (cyclosporine) [extracellular space] ⇌ AM1c (cyclosporine) [periplasm]

213. AM1c-glucuronide (cyclosporine) diffusion extracellular to periplasm
   AM1c-glucuronide (cyclosporine) [extracellular space] ⇌ AM1c-glucuronide (cyclosporine) [periplasm]

214. Glucuronate transport in via proton symport AM1c-glucuronide (cyclosporine), periplasmatic
   AM1c-glucuronide (cyclosporine) [periplasm] + proton [periplasm] → AM1c-glucuronide (cyclosporine) [cytosol] + proton [cytosol]

215. N-(4-Hydroxyphenyl)Propanamide Glucuronide (AM5 Glucuronide) diffusion extracellular to periplasm
   N-(4-Hydroxyphenyl)Propanamide Glucuronide (AM5 Glucuronide) [extracellular space] ⇌ N-(4-Hydroxyphenyl)Propanamide Glucuronide (AM5 Glucuronide) [periplasm]

216. Glucuronate transport in via proton symport N-(4-Hydroxyphenyl)Propanamide Glucuronide (AM5 Glucuronide), periplasmatic
   N-(4-Hydroxyphenyl)Propanamide Glucuronide (AM5 Glucuronide) [periplasm] + proton [periplasm] → N-(4-Hydroxyphenyl)Propanamide Glucuronide (AM5 Glucuronide) [cytosol] + proton [cytosol]

217. beta-glucuronidase reaction product export N-(4-Hydroxyphenyl)Propanamide (AM5), periplasmatic
   N-(4-Hydroxyphenyl)Propanamide (AM5) [cytosol] → N-(4-Hydroxyphenyl)Propanamide (AM5) [periplasm]

218. N-(4-Hydroxyphenyl)Propanamide (AM5) diffusion extracellular to periplasm
   N-(4-Hydroxyphenyl)Propanamide (AM5) [extracellular space] ⇌ N-(4-Hydroxyphenyl)Propanamide (AM5) [periplasm]

219. Desmethylnoralfentanil Glucuronide (AM6 Glucuronide) diffusion extracellular to periplasm
   Desmethylnoralfentanil Glucuronide (AM6 Glucuronide) [extracellular space] ⇌ Desmethylnoralfentanil Glucuronide (AM6 Glucuronide) [periplasm]

220. Glucuronate transport in via proton symport Desmethylnoralfentanil Glucuronide (AM6 Glucuronide), periplasmatic
   Desmethylnoralfentanil Glucuronide (AM6 Glucuronide) [periplasm] + proton [periplasm] → Desmethylnoralfentanil Glucuronide (AM6 Glucuronide) [cytosol] + proton [cytosol]

221. beta-glucuronidase reaction product export Desmethylnoralfentanil (AM6), periplasmatic
   Desmethylnoralfentanil (AM6) [cytosol] → Desmethylnoralfentanil (AM6) [periplasm]

222. Desmethylnoralfentanil (AM6) diffusion extracellular to periplasm
   Desmethylnoralfentanil (AM6) [extracellular space] ⇌ Desmethylnoralfentanil (AM6) [periplasm]

223. Carboxylamiodarone Glucuronide (M19) diffusion extracellular to periplasm
   Carboxylamiodarone Glucuronide (M19) [extracellular space] ⇌ Carboxylamiodarone Glucuronide (M19) [periplasm]

224. Glucuronate transport in via proton symport Carboxylamiodarone Glucuronide (M19), periplasmatic
   Carboxylamiodarone Glucuronide (M19) [periplasm] + proton [periplasm] → Carboxylamiodarone Glucuronide (M19) [cytosol] + proton [cytosol]

225. beta-glucuronidase reaction product export Carboxylamiodarone (M12), periplasmatic
   Carboxylamiodarone (M12) [cytosol] → Carboxylamiodarone (M12) [periplasm]

226. Carboxylamiodarone (M12) diffusion extracellular to periplasm
   Carboxylamiodarone (M12) [extracellular space] ⇌ Carboxylamiodarone (M12) [periplasm]

227. Amiodarone Glucuronide (M16) diffusion extracellular to periplasm
   Amiodarone Glucuronide (M16) [extracellular space] ⇌ Amiodarone Glucuronide (M16) [periplasm]

228. Glucuronate transport in via proton symport Amiodarone Glucuronide (M16), periplasmatic
   Amiodarone Glucuronide (M16) [periplasm] + proton [periplasm] → Amiodarone Glucuronide (M16) [cytosol] + proton [cytosol]

229. beta-glucuronidase reaction product export Amiodarone, periplasmatic
   Amiodarone [cytosol] → Amiodarone [periplasm]

230. Amiodarone diffusion extracellular to periplasm
   Amiodarone [extracellular space] ⇌ Amiodarone [periplasm]

231. Amantadine M6 Glucuronide diffusion extracellular to periplasm
   Amantadine M6 Glucuronide [extracellular space] ⇌ Amantadine M6 Glucuronide [periplasm]

232. Glucuronate transport in via proton symport Amantadine M6 Glucuronide, periplasmatic
   Amantadine M6 Glucuronide [periplasm] + proton [periplasm] → Amantadine M6 Glucuronide [cytosol] + proton [cytosol]

233. beta-glucuronidase reaction product export Oxidation Product Of M3 M6, periplasmatic
   Oxidation Product Of M3 M6 [cytosol] → Oxidation Product Of M3 M6 [periplasm]

234. Oxidation Product Of M3 M6 diffusion extracellular to periplasm
   Oxidation Product Of M3 M6 [extracellular space] ⇌ Oxidation Product Of M3 M6 [periplasm]

235. 4-Aminobenzoylglycine Glucuronide diffusion extracellular to periplasm
   4-Aminobenzoylglycine Glucuronide [extracellular space] ⇌ 4-Aminobenzoylglycine Glucuronide [periplasm]

236. Glucuronate transport in via proton symport 4-Aminobenzoylglycine Glucuronide, periplasmatic
   4-Aminobenzoylglycine Glucuronide [periplasm] + proton [periplasm] → 4-Aminobenzoylglycine Glucuronide [cytosol] + proton [cytosol]

237. beta-glucuronidase reaction product export 4-Aminobenzoylglycine, periplasmatic
   4-Aminobenzoylglycine [cytosol] → 4-Aminobenzoylglycine [periplasm]

238. 4-Aminobenzoylglycine diffusion extracellular to periplasm
   4-Aminobenzoylglycine [extracellular space] ⇌ 4-Aminobenzoylglycine [periplasm]

239. 7-Amino Nitrozepam diffusion extracellular to periplasm
   7-Amino Nitrozepam [extracellular space] ⇌ 7-Amino Nitrozepam [periplasm]

240. L-arabinose diffusion extracellular to periplasm
   L-arabinose [extracellular space] ⇌ L-arabinose [periplasm]

241. L-arabinose transport via ABC system, periplasmatic, EC 3.6.3.17
   L-arabinose [periplasm] + ATP [cytosol] + Water [cytosol] → ADP [cytosol] + L-arabinose [cytosol] + proton [cytosol] + hydrogenphosphate [cytosol]

242. L-arabinose transport via proton symport, periplasmatic
   L-arabinose [periplasm] + proton [periplasm] ⇌ L-arabinose [cytosol] + proton [cytosol]

243. Arbutin diffusion extracellular to periplasm
   Arbutin [extracellular space] ⇌ Arbutin [periplasm]

244. arbutin transport via PEP:Pyr PTS, periplasmatic
   Arbutin [periplasm] + Phosphoenolpyruvate [cytosol] → Arbutin 6-phosphate [cytosol] + Pyruvate [cytosol]

245. L-arginine diffusion extracellular to periplasm
   L-arginine [extracellular space] ⇌ L-arginine [periplasm]

246. Y+Lat2 Utilized Transport, periplasmatic
   L-arginine [periplasm] + Ornithine [cytosol] ⇌ L-arginine [cytosol] + Ornithine [periplasm]

247. ornithine transport via ABC system, periplasmatic, EC 3.6.3.21
   ATP [cytosol] + Water [cytosol] + Ornithine [periplasm] → ADP [cytosol] + proton [cytosol] + Ornithine [cytosol] + hydrogenphosphate [cytosol]

248. putrescine/ornithine antiporter, periplasmatic
   Ornithine [cytosol] + Putrescine [periplasm] ⇌ Ornithine [periplasm] + Putrescine [cytosol]

249. Ornithine diffusion extracellular to periplasm
   Ornithine [extracellular space] ⇌ Ornithine [periplasm]

250. putrescine excretion (cytosol to extracellular), periplasmatic
   Putrescine [cytosol] → Putrescine [periplasm]

251. Putrescine-ABC transport, periplasmatic, EC 3.6.3.31
   ATP [cytosol] + Water [cytosol] + Putrescine [periplasm] → ADP [cytosol] + proton [cytosol] + hydrogenphosphate [cytosol] + Putrescine [cytosol]

252. putrescine transport in via proton symport, periplasmatic
   proton [periplasm] + Putrescine [periplasm] → proton [cytosol] + Putrescine [cytosol]

253. Putrescine diffusion extracellular to periplasm
   Putrescine [extracellular space] ⇌ Putrescine [periplasm]

254. L-asparagine diffusion extracellular to periplasm
   L-asparagine [extracellular space] ⇌ L-asparagine [periplasm]

255. L-asparagine reversible transport via proton symport, periplasmatic
   L-asparagine [periplasm] + proton [periplasm] ⇌ L-asparagine [cytosol] + proton [cytosol]

256. arsenite diffusion extracellular to periplasm
   arsenite [extracellular space] ⇌ arsenite [periplasm]

257. arsenite transport via diffusion, periplasmatic
   arsenite [periplasm] ⇌ arsenite [cytosol]

258. arsenate diffusion extracellular to periplasm
   arsenate [extracellular space] ⇌ arsenate [periplasm]

259. Arsenate transport via permease, periplasmatic
   arsenate [periplasm] ⇌ arsenate [cytosol]

260. L-aspartate diffusion extracellular to periplasm
   L-aspartate [extracellular space] ⇌ L-aspartate [periplasm]

261. L-aspartate transport via ABC system, periplasmatic, EC 3.6.3.21
   L-aspartate [periplasm] + ATP [cytosol] + Water [cytosol] → ADP [cytosol] + L-aspartate [cytosol] + proton [cytosol] + hydrogenphosphate [cytosol]

262. Aspartate transport via proton symport (2 H) irreversible, periplasmatic
   L-aspartate [periplasm] + 2 proton [periplasm] → L-aspartate [cytosol] + 2 proton [cytosol]

263. L-asparate transport via proton symport (3 H), periplasmatic
   L-aspartate [periplasm] + 3 proton [periplasm] → L-aspartate [cytosol] + 3 proton [cytosol]

264. beta-glucuronidase reaction product export atorvastatin-acid, periplasmatic
   atorvastatin-acid [cytosol] → atorvastatin-acid [periplasm]

265. atorvastatin-acid diffusion extracellular to periplasm
   atorvastatin-acid [extracellular space] ⇌ atorvastatin-acid [periplasm]

266. atorvastatin-acyl-glucuronide / G2 diffusion extracellular to periplasm
   atorvastatin-acyl-glucuronide / G2 [extracellular space] ⇌ atorvastatin-acyl-glucuronide / G2 [periplasm]

267. Glucuronate transport in via proton symport atorvastatin-acyl-glucuronide / G2, periplasmatic
   atorvastatin-acyl-glucuronide / G2 [periplasm] + proton [periplasm] → atorvastatin-acyl-glucuronide / G2 [cytosol] + proton [cytosol]

268. atorvastatin-ether-glucuronide -G1 diffusion extracellular to periplasm
   atorvastatin-ether-glucuronide -G1 [extracellular space] ⇌ atorvastatin-ether-glucuronide -G1 [periplasm]

269. Glucuronate transport in via proton symport atorvastatin-ether-glucuronide -G1, periplasmatic
   atorvastatin-ether-glucuronide -G1 [periplasm] + proton [periplasm] → atorvastatin-ether-glucuronide -G1 [cytosol] + proton [cytosol]

270. atorvastatin-lactone-ether-glucuronide / G3 diffusion extracellular to periplasm
   atorvastatin-lactone-ether-glucuronide / G3 [extracellular space] ⇌ atorvastatin-lactone-ether-glucuronide / G3 [periplasm]

271. Glucuronate transport in via proton symport atorvastatin-lactone-ether-glucuronide / G3, periplasmatic
   atorvastatin-lactone-ether-glucuronide / G3 [periplasm] + proton [periplasm] → atorvastatin-lactone-ether-glucuronide / G3 [cytosol] + proton [cytosol]

272. beta-glucuronidase reaction product export atorvastatin-lactone, periplasmatic
   atorvastatin-lactone [cytosol] → atorvastatin-lactone [periplasm]

273. atorvastatin-lactone diffusion extracellular to periplasm
   atorvastatin-lactone [extracellular space] ⇌ atorvastatin-lactone [periplasm]

274. Bis-(P-Hydroxy-Phenyl)-Pyridyl-2-Methane Glucuronide diffusion extracellular to periplasm
   Bis-(P-Hydroxy-Phenyl)-Pyridyl-2-Methane Glucuronide [extracellular space] ⇌ Bis-(P-Hydroxy-Phenyl)-Pyridyl-2-Methane Glucuronide [periplasm]

275. Glucuronate transport in via proton symport Bis-(P-Hydroxy-Phenyl)-Pyridyl-2-Methane Glucuronide, periplasmatic
   Bis-(P-Hydroxy-Phenyl)-Pyridyl-2-Methane Glucuronide [periplasm] + proton [periplasm] → Bis-(P-Hydroxy-Phenyl)-Pyridyl-2-Methane Glucuronide [cytosol] + proton [cytosol]

276. beta-glucuronidase reaction product export (Bis-(P-Hydroxyphenyl)-Pyridyl-2-Methane, periplasmatic
   (Bis-(P-Hydroxyphenyl)-Pyridyl-2-Methane [cytosol] → (Bis-(P-Hydroxyphenyl)-Pyridyl-2-Methane [periplasm]

277. (Bis-(P-Hydroxyphenyl)-Pyridyl-2-Methane diffusion extracellular to periplasm
   (Bis-(P-Hydroxyphenyl)-Pyridyl-2-Methane [extracellular space] ⇌ (Bis-(P-Hydroxyphenyl)-Pyridyl-2-Methane [periplasm]

278. beta-glucuronidase reaction product export BILR 355, periplasmatic
   BILR 355 [cytosol] → BILR 355 [periplasm]

279. BILR 355 diffusion extracellular to periplasm
   BILR 355 [extracellular space] ⇌ BILR 355 [periplasm]

280. BILR M10 diffusion extracellular to periplasm
   BILR M10 [extracellular space] ⇌ BILR M10 [periplasm]

281. Glucuronate transport in via proton symport BILR M10, periplasmatic
   BILR M10 [periplasm] + proton [periplasm] → BILR M10 [cytosol] + proton [cytosol]

282. BILR M12 diffusion extracellular to periplasm
   BILR M12 [extracellular space] ⇌ BILR M12 [periplasm]

283. Glucuronate transport in via proton symport BILR M12, periplasmatic
   BILR M12 [periplasm] + proton [periplasm] → BILR M12 [cytosol] + proton [cytosol]

284. beta-glucuronidase reaction product export BILR M14, periplasmatic
   BILR M14 [cytosol] → BILR M14 [periplasm]

285. BILR M14 diffusion extracellular to periplasm
   BILR M14 [extracellular space] ⇌ BILR M14 [periplasm]

286. BILR M15 diffusion extracellular to periplasm
   BILR M15 [extracellular space] ⇌ BILR M15 [periplasm]

287. Glucuronate transport in via proton symport BILR M15, periplasmatic
   BILR M15 [periplasm] + proton [periplasm] → BILR M15 [cytosol] + proton [cytosol]

288. BILR M16 diffusion extracellular to periplasm
   BILR M16 [extracellular space] ⇌ BILR M16 [periplasm]

289. Glucuronate transport in via proton symport BILR M16, periplasmatic
   BILR M16 [periplasm] + proton [periplasm] → BILR M16 [cytosol] + proton [cytosol]

290. beta-glucuronidase reaction product export BILR M7, periplasmatic
   BILR M7 [cytosol] → BILR M7 [periplasm]

291. BILR M7 diffusion extracellular to periplasm
   BILR M7 [extracellular space] ⇌ BILR M7 [periplasm]

292. Bosentan Glucuronide diffusion extracellular to periplasm
   Bosentan Glucuronide [extracellular space] ⇌ Bosentan Glucuronide [periplasm]

293. Glucuronate transport in via proton symport Bosentan Glucuronide, periplasmatic
   Bosentan Glucuronide [periplasm] + proton [periplasm] → Bosentan Glucuronide [cytosol] + proton [cytosol]

294. beta-glucuronidase reaction product export Bosentan, periplasmatic
   Bosentan [cytosol] → Bosentan [periplasm]

295. Bosentan diffusion extracellular to periplasm
   Bosentan [extracellular space] ⇌ Bosentan [periplasm]

296. Biotin diffusion extracellular to periplasm
   Biotin [extracellular space] ⇌ Biotin [periplasm]

297. Biotin uptake via permease (reversible), periplasmatic
   Biotin [periplasm] ⇌ Biotin [cytosol]

298. butanesulfonate diffusion extracellular to periplasm
   butanesulfonate [extracellular space] ⇌ butanesulfonate [periplasm]

299. butanesulfonate transport via ABC system, periplasmatic
   ATP [cytosol] + butanesulfonate [periplasm] + Water [cytosol] → ADP [cytosol] + butanesulfonate [cytosol] + proton [cytosol] + hydrogenphosphate [cytosol]

300. butyrate diffusion extracellular to periplasm
   Butyrate [extracellular space] ⇌ Butyrate [periplasm]

301. Butyrate Transport via Proton Symport, Reversible, periplasmatic
   Butyrate [periplasm] + proton [periplasm] ⇌ Butyrate [cytosol] + proton [cytosol]

302. Benzamide transport via proton symport, periplasm
   Benzamide [periplasm] + proton [periplasm] ⇌ Benzamide [cytosol] + proton [cytosol]

303. Benzoic Acid Glucuronide diffusion extracellular to periplasm
   Benzoic Acid Glucuronide [extracellular space] ⇌ Benzoic Acid Glucuronide [periplasm]

304. Glucuronate transport in via proton symport Benzoic Acid Glucuronide, periplasmatic
   Benzoic Acid Glucuronide [periplasm] + proton [periplasm] → Benzoic Acid Glucuronide [cytosol] + proton [cytosol]

305. beta-glucuronidase reaction product export Benzoate, periplasmatic
   benzoate [cytosol] → benzoate [periplasm]

306. benzoate diffusion extracellular to periplasm
   benzoate [extracellular space] ⇌ benzoate [periplasm]

307. chenodeoxycholate diffusion extracellular to periplasm
   chenodeoxycholate [extracellular space] ⇌ chenodeoxycholate [periplasm]

308. Bile acid transport, chenodeoxycholate, periplasmatic
   chenodeoxycholate [periplasm] + proton [periplasm] ⇌ chenodeoxycholate [cytosol] + proton [cytosol]

309. calcium(2+) diffusion extracellular to periplasm, EC 3.6.3.8
   calcium(2+) [extracellular space] ⇌ calcium(2+) [periplasm]

310. Calcium transport via proton antiport, irreversible, periplasmatic
   calcium(2+) [periplasm] + proton [cytosol] → calcium(2+) [cytosol] + proton [periplasm]

311. S-carboxy ibuprofen glucuronide diffusion extracellular to periplasm
   S-carboxy ibuprofen glucuronide [extracellular space] ⇌ S-carboxy ibuprofen glucuronide [periplasm]

312. Glucuronate transport in via proton symport (in),S-carboxy ibuprofen glucuronide, periplasmatic
   S-carboxy ibuprofen glucuronide [periplasm] + proton [periplasm] → S-carboxy ibuprofen glucuronide [cytosol] + proton [cytosol]

313. beta-glucuronidase reaction product export,S-carboxy ibuprofen, periplasmatic
   S-carboxy ibuprofen [cytosol] → S-carboxy ibuprofen [periplasm]

314. S-carboxy ibuprofen diffusion extracellular to periplasm
   S-carboxy ibuprofen [extracellular space] ⇌ S-carboxy ibuprofen [periplasm]

315. Cob(I)alamin diffusion extracellular to periplasm
   Cob(I)alamin [extracellular space] ⇌ Cob(I)alamin [periplasm]

316. Cob(1)alamin transport via ABC system, periplasmatic, EC 3.6.3.33
   ATP [cytosol] + Cob(I)alamin [periplasm] + Water [cytosol] → ADP [cytosol] + Cob(I)alamin [cytosol] + proton [cytosol] + hydrogenphosphate [cytosol]

317. Cobalamin secretion, periplasmatic
   Cob(I)alamin [cytosol] → Cob(I)alamin [periplasm]

318. Cob(II)alamin diffusion extracellular to periplasm
   Cob(II)alamin [extracellular space] ⇌ Cob(II)alamin [periplasm]

319. Cob(II)alamin transport via ABC system, periplasmatic
   ATP [cytosol] + Cob(II)alamin [periplasm] + Water [cytosol] → ADP [cytosol] + Cob(II)alamin [cytosol] + proton [cytosol] + hydrogenphosphate [cytosol]

320. Carbamazepine Glucuronide diffusion extracellular to periplasm
   Carbamazepine Glucuronide [extracellular space] ⇌ Carbamazepine Glucuronide [periplasm]

321. Glucuronate transport in via proton symport Carbamazepine Glucuronide, periplasmatic
   Carbamazepine Glucuronide [periplasm] + proton [periplasm] → Carbamazepine Glucuronide [cytosol] + proton [cytosol]

322. beta-glucuronidase reaction product export Carbamazepine, periplasmatic
   Carbamazepine [cytosol] → Carbamazepine [periplasm]

323. Carbamazepine diffusion extracellular to periplasm
   Carbamazepine [extracellular space] ⇌ Carbamazepine [periplasm]

324. cadmium transport out via ABC system, periplasmatic
   ATP [cytosol] + Cadmium [cytosol] + Water [cytosol] → ADP [cytosol] + Cadmium [periplasm] + proton [cytosol] + hydrogenphosphate [cytosol]

325. Cadmium diffusion extracellular to periplasm
   Cadmium [extracellular space] ⇌ Cadmium [periplasm]

326. CD6168 Glucuronide diffusion extracellular to periplasm
   CD6168 Glucuronide [extracellular space] ⇌ CD6168 Glucuronide [periplasm]

327. Glucuronate transport in via proton symport CD6168 Glucuronide, periplasmatic
   CD6168 Glucuronide [periplasm] + proton [periplasm] → CD6168 Glucuronide [cytosol] + proton [cytosol]

328. beta-glucuronidase reaction product export CD6168, periplasmatic
   CD6168 [cytosol] → CD6168 [periplasm]

329. CD6168 diffusion extracellular to periplasm
   CD6168 [extracellular space] ⇌ CD6168 [periplasm]

330. cellobiose diffusion extracellular to periplasm
   cellobiose [extracellular space] ⇌ cellobiose [periplasm]

331. cellobiose transport via PEPPyr PTS, periplasmatic
   cellobiose [periplasm] + Phosphoenolpyruvate [cytosol] → 6-Phospho-beta-D-glucosyl-(1,4)-D-glucose [cytosol] + Pyruvate [cytosol]

332. L-cysteinylglycine diffusion extracellular to periplasm
   L-cysteinylglycine [extracellular space] ⇌ L-cysteinylglycine [periplasm]

333. L-cysteinylglycine transport via ABC system, periplasmatic
   ATP [cytosol] + L-cysteinylglycine [periplasm] + Water [cytosol] → ADP [cytosol] + L-cysteinylglycine [cytosol] + proton [cytosol] + hydrogenphosphate [cytosol]

334. Chloramphenicol 3-Glucuronide diffusion extracellular to periplasm
   Chloramphenicol 3-Glucuronide [extracellular space] ⇌ Chloramphenicol 3-Glucuronide [periplasm]

335. Glucuronate transport in via proton symport Chloramphenicol 3-Glucuronide, periplasmatic
   Chloramphenicol 3-Glucuronide [periplasm] + proton [periplasm] → Chloramphenicol 3-Glucuronide [cytosol] + proton [cytosol]

336. beta-glucuronidase reaction product export Chloramphenicol, periplasmatic
   Chloramphenicol [cytosol] → Chloramphenicol [periplasm]

337. Chloramphenicol diffusion extracellular to periplasm
   Chloramphenicol [extracellular space] ⇌ Chloramphenicol [periplasm]

338. Cholate diffusion extracellular to periplasm
   Cholate [extracellular space] ⇌ Cholate [periplasm]

339. Bile acid transport, cholate, periplasmatic
   Cholate [periplasm] + proton [periplasm] ⇌ Cholate [cytosol] + proton [cytosol]

340. Choline diffusion extracellular to periplasm
   Choline [extracellular space] ⇌ Choline [periplasm]

341. choline transport via proton symport, reversible, periplasmatic
   Choline [periplasm] + proton [periplasm] ⇌ Choline [cytosol] + proton [cytosol]

342. Citrate diffusion extracellular to periplasm
   Citrate [extracellular space] ⇌ Citrate [periplasm]

343. Citrate transport via succinate antiport, periplasmatic
   Citrate [periplasm] + Succinate [cytosol] ⇌ Citrate [cytosol] + Succinate [periplasm]

344. succinate transport via proton symport (2 H), periplasmatic
   2 proton [periplasm] + Succinate [periplasm] → 2 proton [cytosol] + Succinate [cytosol]

345. Succinate transport via diffusion, periplasmatic
   Succinate [cytosol] ⇌ Succinate [periplasm]

346. Succintate transport via proton symport (3 H), periplasmatic
   3 proton [periplasm] + Succinate [periplasm] → 3 proton [cytosol] + Succinate [cytosol]

347. Succinate diffusion extracellular to periplasm
   Succinate [extracellular space] ⇌ Succinate [periplasm]

348. iron (III) dicitrate transport via ABC system, periplasmatic
   ATP [cytosol] + 2 Citrate [periplasm] + Fe3+ [periplasm] + Water [cytosol] → ADP [cytosol] + 2 Citrate [cytosol] + Fe3+ [cytosol] + proton [cytosol] + hydrogenphosphate [cytosol]

349. Carboxycelecoxib Glucuronide diffusion extracellular to periplasm
   Carboxycelecoxib Glucuronide [extracellular space] ⇌ Carboxycelecoxib Glucuronide [periplasm]

350. Glucuronate transport in via proton symport Carboxycelecoxib Glucuronide, periplasmatic
   Carboxycelecoxib Glucuronide [periplasm] + proton [periplasm] → Carboxycelecoxib Glucuronide [cytosol] + proton [cytosol]

351. beta-glucuronidase reaction product export Carboxycelecoxib, periplasmatic
   Carboxycelecoxib [cytosol] → Carboxycelecoxib [periplasm]

352. Carboxycelecoxib diffusion extracellular to periplasm
   Carboxycelecoxib [extracellular space] ⇌ Carboxycelecoxib [periplasm]

353. Celecoxib Glucuronide diffusion extracellular to periplasm
   Celecoxib Glucuronide [extracellular space] ⇌ Celecoxib Glucuronide [periplasm]

354. Glucuronate transport in via proton symport Celecoxib Glucuronide, periplasmatic
   Celecoxib Glucuronide [periplasm] + proton [periplasm] → Celecoxib Glucuronide [cytosol] + proton [cytosol]

355. beta-glucuronidase reaction product export Celecoxib, periplasmatic
   Celecoxib [cytosol] → Celecoxib [periplasm]

356. Celecoxib diffusion extracellular to periplasm
   Celecoxib [extracellular space] ⇌ Celecoxib [periplasm]

357. beta-glucuronidase reaction product export Clopidogrel Carboxylic Acid, periplasmatic
   Clopidogrel Carboxylic Acid [cytosol] → Clopidogrel Carboxylic Acid [periplasm]

358. Clopidogrel Carboxylic Acid diffusion extracellular to periplasm
   Clopidogrel Carboxylic Acid [extracellular space] ⇌ Clopidogrel Carboxylic Acid [periplasm]

359. Clopidogrel Acyl-Beta-D-Glucuronide diffusion extracellular to periplasm
   Clopidogrel Acyl-Beta-D-Glucuronide [extracellular space] ⇌ Clopidogrel Acyl-Beta-D-Glucuronide [periplasm]

360. Glucuronate transport in via proton symport Clopidogrel Acyl-Beta-D-Glucuronide, periplasmatic
   Clopidogrel Acyl-Beta-D-Glucuronide [periplasm] + proton [periplasm] → Clopidogrel Acyl-Beta-D-Glucuronide [cytosol] + proton [cytosol]

361. Chloride diffusion extracellular to periplasm
   Chloride [extracellular space] ⇌ Chloride [periplasm]

362. Major Facilitator(MFS) TCDB:2.A.1.14.6, periplasmatic
   Chloride [periplasm] ⇌ Chloride [cytosol]

363. carbon dioxide diffusion extracellular to periplasm
   Carbon dioxide [extracellular space] ⇌ Carbon dioxide [periplasm]

364. CO2 Transporter via Diffusion, periplasmatic
   Carbon dioxide [periplasm] ⇌ Carbon dioxide [cytosol]

365. Co2+ diffusion extracellular to periplasm
   Co2+ [extracellular space] ⇌ Co2+ [periplasm]

366. cobalt transport in/out via permease (no H+), periplasmatic
   Co2+ [cytosol] ⇌ Co2+ [periplasm]

367. L-Carnitine diffusion extracellular to periplasm
   L-Carnitine [extracellular space] ⇌ L-Carnitine [periplasm]

368. Carnitine/butyrobetaine antiporter, periplasmatic
   L-Carnitine [periplasm] + gamma-butyrobetaine [cytosol] ⇌ L-Carnitine [cytosol] + gamma-butyrobetaine [periplasm]

369. gamma-butyrobetaine diffusion extracellular to periplasm
   gamma-butyrobetaine [extracellular space] ⇌ gamma-butyrobetaine [periplasm]

370. beta-glucuronidase reaction product export cerivastatin-M1, periplasmatic
   cerivastatin-M1 [cytosol] → cerivastatin-M1 [periplasm]

371. cerivastatin-M1 diffusion extracellular to periplasm
   cerivastatin-M1 [extracellular space] ⇌ cerivastatin-M1 [periplasm]

372. beta-glucuronidase reaction product export cerivastatin-M23, periplasmatic
   cerivastatin-M23 [cytosol] → cerivastatin-M23 [periplasm]

373. cerivastatin-M23 diffusion extracellular to periplasm
   cerivastatin-M23 [extracellular space] ⇌ cerivastatin-M23 [periplasm]

374. cytosine diffusion extracellular to periplasm
   cytosine [extracellular space] ⇌ cytosine [periplasm]

375. cytosine transport in via proton symport, periplasmatic
   cytosine [periplasm] + proton [periplasm] → cytosine [cytosol] + proton [cytosol]

376. crotonobetaine diffusion extracellular to periplasm
   crotonobetaine [extracellular space] ⇌ crotonobetaine [periplasm]

377. Crotonobetaine transport, periplasmatic
   crotonobetaine [cytosol] → crotonobetaine [periplasm]

378. Cu2+ diffusion extracellular to periplasm
   Cu2+ [extracellular space] ⇌ Cu2+ [periplasm]

379. Copper transport via ABC system, periplasmatic
   ATP [cytosol] + Cu2+ [periplasm] + Water [cytosol] → ADP [cytosol] + Cu2+ [cytosol] + proton [cytosol] + hydrogenphosphate [cytosol]